Pyrimidine metabolism in an organism or community that the file does not name
Subsystem of S75_minglc_871_04-11-2021 (andreas-wagner-uzh/community-assembly-2022), a genome-scale metabolic model of an organism or community that the file does not name. It holds 7 reactions.
The model file names no subsystems; reactions are grouped by the subsystem or pathway that their identifiers have in BiGG, VMH, KEGG or MetaCyc, so a group may be only a fragment of its pathway.

1. dGTP:uridine 5'-phosphotransferase
   dGTP + uri → ump + dGDP  (cytosol)

2. (S)-Dihydroorotate:(acceptor) oxidoreductase
   NAD + dhor-S ⇌ NADH + H+ + orot  (cytosol)

3. N-Carbamoyl-beta-alanine amidohydrolase
   H2O + 3-Ureidopropanoate → CO2 + NH3 + ala-B  (cytosol)

4. dCMP aminohydrolase
   H2O + dcmp → NH3 + dump  (cytosol)

5. 5,10-methylenetetrahydrofolate,FADH2:dUMP C-methyltransferase
   5-10-Methylenetetrahydrofolate + dump + fadh2 → FAD + Tetrahydrofolate + dtmp  (cytosol)

6. ITP:uridine 5'-phosphotransferase
   ITP + uri → IDP + ump  (cytosol)

7. dCTP aminohydrolase (dUMP-forming)
   2 H2O + dCTP → PPi + NH3 + dump  (cytosol)